# Metabolic pathways - Arsenophonus endosymbiont of Aphis craccivora (part 5 of 5)
KEGG pathway aed01100
Organism: Arsenophonus endosymbiont of Aphis craccivora (Prokaryotes > Bacteria > Enterobacteria > Arsenophonus)
The steps and any description are KEGG's general ones. This genome's genes are matched to them by orthology.

Further reactions:
- 2-Polyprenyl-6-methoxyphenol <=> 2-Polyprenyl-6-methoxy-1,4-benzoquinone. 2-Polyprenyl-6-methoxyphenol + Oxygen <=> 2-Polyprenyl-6-methoxy-1,4-benzoquinone + H2O (R08773, EC 1.14.13.-). Catalysed by 2-octaprenyl-6-methoxyphenol hydroxylase: ubiH.
- 2-Polyprenyl-6-methoxy-1,4-benzoquinone <=> 2-Polyprenyl-3-methyl-6-methoxy-1,4-benzoquinone. 2-Polyprenyl-6-methoxy-1,4-benzoquinone + S-Adenosyl-L-methionine <=> 2-Polyprenyl-3-methyl-6-methoxy-1,4-benzoquinone + S-Adenosyl-L-homocysteine (R08774). Catalysed by demethylmenaquinone methyltransferase / 2-methoxy-6-polyprenyl-1,4-benzoquinol methylase: ubiE.
- 2-Polyprenyl-3-methyl-6-methoxy-1,4-benzoquinone <=> 2-Polyprenyl-3-methyl-5-hydroxy-6-methoxy-1,4-benzoquinone. 2-Polyprenyl-3-methyl-6-methoxy-1,4-benzoquinone + Reduced acceptor + Oxygen <=> 2-Polyprenyl-3-methyl-5-hydroxy-6-methoxy-1,4-benzoquinone + Acceptor + H2O (R08775, EC 1.14.13.-). Catalysed by 3-demethoxyubiquinol 3-hydroxylase: ubiF.
- Links Ubiquinol and Ubiquinone. 2 Ubiquinol + Oxygen + 4 H+ <=> 2 Ubiquinone + 2 H2O + 4 H+ (R11325, EC 7.1.1.7). Catalysed by cytochrome bd ubiquinol oxidase subunit I: cydA (E3U36_03425); cytochrome bd ubiquinol oxidase subunit II: cydB (E3U36_03430).
- Links Ubiquinol and Ubiquinone. 2 Ubiquinol + Oxygen + 8 H+ <=> 2 Ubiquinone + 2 H2O + 8 H+ (R11335, EC 7.1.1.3). Catalysed by cytochrome o ubiquinol oxidase subunit II: E3U36_02225; cytochrome o ubiquinol oxidase subunit I: E3U36_02220.
- meso-2,6-Diaminoheptanedioate <=> UDP-N-acetylmuramoyl-L-alanyl-gamma-D-glutamyl-meso-2,6-diaminopimelate. ATP + UDP-N-acetylmuramoyl-L-alanyl-D-glutamate + meso-2,6-Diaminoheptanedioate <=> ADP + Orthophosphate + UDP-N-acetylmuramoyl-L-alanyl-gamma-D-glutamyl-meso-2,6-diaminopimelate (R02788, EC 6.3.2.13). Catalysed by UDP-N-acetylmuramoyl-L-alanyl-D-glutamate--2,6-diaminopimelate ligase: murE (E3U36_00400).
- UDP-N-acetylmuramoyl-L-alanyl-gamma-D-glutamyl-meso-2,6-diaminopimelate <=> UDP-N-acetylmuramoyl-L-alanyl-D-glutamyl-6-carboxy-L-lysyl-D-alanyl-D-alanine. ATP + UDP-N-acetylmuramoyl-L-alanyl-gamma-D-glutamyl-meso-2,6-diaminopimelate + D-Alanyl-D-alanine <=> ADP + Orthophosphate + UDP-N-acetylmuramoyl-L-alanyl-D-glutamyl-6-carboxy-L-lysyl-D-alanyl-D-alanine (R04617, EC 6.3.2.10). Catalysed by UDP-N-acetylmuramoyl-tripeptide--D-alanyl-D-alanine ligase: murF (E3U36_00405).
- UDP-N-acetylmuramoyl-L-alanyl-D-glutamyl-6-carboxy-L-lysyl-D-alanyl-D-alanine <=> Undecaprenyl-diphospho-N-acetylmuramoyl-L-alanyl-D-glutamyl-meso-2,6-diaminopimeloyl-D-alanyl-D-alanine. UDP-N-acetylmuramoyl-L-alanyl-D-glutamyl-6-carboxy-L-lysyl-D-alanyl-D-alanine + di-trans,poly-cis-Undecaprenyl phosphate <=> UMP + Undecaprenyl-diphospho-N-acetylmuramoyl-L-alanyl-D-glutamyl-meso-2,6-diaminopimeloyl-D-alanyl-D-alanine (R05630, EC 2.7.8.13). Catalysed by phospho-N-acetylmuramoyl-pentapeptide-transferase: mraY (E3U36_00410).
- Undecaprenyl-diphospho-N-acetylmuramoyl-L-alanyl-D-glutamyl-meso-2,6-diaminopimeloyl-D-alanyl-D-alanine <=> Undecaprenyl-diphospho-N-acetylmuramoyl-(N-acetylglucosamine)-L-alanyl-D-glutamyl-meso-2,6-diaminopimeloyl-D-alanyl-D-alanine. Undecaprenyl-diphospho-N-acetylmuramoyl-L-alanyl-D-glutamyl-meso-2,6-diaminopimeloyl-D-alanyl-D-alanine + UDP-N-acetyl-alpha-D-glucosamine <=> Undecaprenyl-diphospho-N-acetylmuramoyl-(N-acetylglucosamine)-L-alanyl-D-glutamyl-meso-2,6-diaminopimeloyl-D-alanyl-D-alanine + UDP (R05032, EC 2.4.1.227). Catalysed by UDP-N-acetylglucosamine--N-acetylmuramyl-(pentapeptide) pyrophosphoryl-undecaprenol N-acetylglucosamine transferase: murG (E3U36_00425).
- UDP-glucose <=> D-Glucose 1-phosphate. UDP-glucose + H2O <=> UMP + D-Glucose 1-phosphate (R00287, EC 3.6.1.9). Catalysed by nucleoside triphosphate diphosphatase: mazG.
- Nicotinate D-ribonucleotide <=> Nicotinate. Nicotinate D-ribonucleotide + Diphosphate + ADP + Orthophosphate <=> Nicotinate + 5-Phospho-alpha-D-ribose 1-diphosphate + ATP + H2O + H+ (R01724, EC 6.3.4.21). Catalysed by nicotinate phosphoribosyltransferase: pncB (E3U36_01140).
- Nicotinate D-ribonucleotide <=> Deamino-NAD+. Deamino-NAD+ + H2O <=> AMP + Nicotinate D-ribonucleotide (R03004, EC 3.6.1.9). Catalysed by nucleoside triphosphate diphosphatase: mazG.
- Nicotinate D-ribonucleotide <=> Nicotinate D-ribonucleoside. Nicotinate D-ribonucleotide + H2O <=> Nicotinate D-ribonucleoside + Orthophosphate (R03346, EC 3.1.3.5). Catalysed by 5'/3'-nucleotidase: surE.
- Nicotinate D-ribonucleoside <=> Nicotinate. Nicotinate D-ribonucleoside + Orthophosphate <=> Nicotinate + alpha-D-Ribose 1-phosphate + H+ (R02295, EC 2.4.2.1). Catalysed by purine-nucleoside phosphorylase: deoD.
- NAD+ <=> NADP+. ATP + NAD+ <=> ADP + NADP+ (R00104, EC 2.7.1.23). Catalysed by NAD+ kinase: nadK (E3U36_00825).
- NAD+ <=> NADP+. NADPH + NAD+ <=> NADP+ + NADH (R00112, EC 1.6.1.1). Catalysed by NAD(P) transhydrogenase: E3U36_08025.
- dGDP <=> dGTP. dGTP + Pyruvate <=> dGDP + Phosphoenolpyruvate (R01858, EC 2.7.1.40). Catalysed by pyruvate kinase: pykF.
- dGDP <=> dGMP. ATP + dGMP <=> ADP + dGDP (R02090, EC 2.7.4.8). Catalysed by guanylate kinase: E3U36_08785.
- dCDP <=> dCMP. ATP + dCMP <=> ADP + dCDP (R01665, EC 2.7.4.25). Catalysed by CMP/dCMP kinase: E3U36_07385.
- L-Alanine <=> D-Alanine (R00401, EC 5.1.1.1). Catalysed by alanine racemase: alr (E3U36_05805).
- Formate <=> CO2. Formate + NAD+ <=> H+ + CO2 + NADH (R00519, EC 1.17.1.9). Catalysed by formate dehydrogenase major subunit: E3U36_06780; formate dehydrogenase iron-sulfur subunit: fdxH (E3U36_06795); formate dehydrogenase subunit gamma: fdoI (E3U36_06800).
- Indole <=> L-Tryptophan. L-Serine + Indole <=> L-Tryptophan + H2O (R00674, EC 4.2.1.20). Catalysed by tryptophan synthase alpha chain: trpA.
- Pyridoxamine phosphate <=> Pyridoxamine. ATP + Pyridoxamine <=> ADP + Pyridoxamine phosphate (R02493, EC 2.7.1.35). Catalysed by pyridoxine kinase: pdxY.
- O-Phospho-L-serine <=> L-Cysteine. O-Phospho-L-serine + Hydrogen sulfide <=> L-Cysteine + Orthophosphate (R07274, EC 2.5.1.47). Catalysed by cysteine synthase: cysK.
- Thiamine <=> Thiamin monophosphate. ATP + Thiamine <=> ADP + Thiamin monophosphate (R02134, EC 2.7.1.89). Catalysed by thiamine kinase: E3U36_04750.
- Thymidine <=> dTMP. ATP + Thymidine <=> ADP + dTMP (R01567, EC 2.7.1.21). Catalysed by thymidine kinase: E3U36_10770.
- dTTP <=> dTMP. dTTP + H2O <=> dTMP + Diphosphate (R11323, EC 3.6.1.9, 3.6.1.-). Catalysed by nucleoside triphosphate diphosphatase: mazG; nucleoside triphosphate pyrophosphatase: E3U36_09390.
- Thymidine <=> dTMP. dTMP + H2O <=> Thymidine + Orthophosphate (R01569, EC 3.1.3.5, 3.1.3.89). Catalysed by 5'/3'-nucleotidase: surE; 5'-deoxynucleotidase: E3U36_08050.
- 3-Hydroxypimeloyl-CoA <=> 3-Oxopimeloyl-CoA. 3-Hydroxypimeloyl-CoA + NAD+ <=> 3-Oxopimeloyl-CoA + NADH + H+ (R05305, EC 1.1.1.35). Catalysed by 3-hydroxyacyl-CoA dehydrogenase / enoyl-CoA hydratase / 3-hydroxybutyryl-CoA epimerase: fadJ.
- 3-Oxopimeloyl-CoA <=> Glutaryl-CoA. 3-Oxopimeloyl-CoA + CoA <=> Glutaryl-CoA + Acetyl-CoA (R05586, EC 2.3.1.16). Catalysed by acetyl-CoA acyltransferase: fadI.
- Biotin <=> Biotinyl-5'-AMP. ATP + Biotin <=> Diphosphate + Biotinyl-5'-AMP (R01074, EC 6.3.4.15). Catalysed by BirA family transcriptional regulator, biotin operon repressor / biotin---[acetyl-CoA-carboxylase] ligase: birA (E3U36_01955).
- Biotinyl-5'-AMP <=> Holo-[carboxylase]. Biotinyl-5'-AMP + Apo-[carboxylase] <=> AMP + Holo-[carboxylase] (R05145, EC 6.3.4.15). Catalysed by BirA family transcriptional regulator, biotin operon repressor / biotin---[acetyl-CoA-carboxylase] ligase: birA.
- Tetrahydrobiopterin <=> 7,8-Dihydrobiopterin. Tetrahydrobiopterin + NADP+ <=> 7,8-Dihydrobiopterin + NADPH + H+ (R11765, EC 1.5.1.3). Catalysed by dihydrofolate reductase: folA.
- Reduced FMN <=> Prenylated FMNH2. Dimethylallyl phosphate + Reduced FMN <=> Prenylated FMNH2 + Orthophosphate (R11225, EC 2.5.1.129). Catalysed by flavin prenyltransferase: E3U36_08260.
- Propanoate <=> Propanoyl phosphate. ATP + Propanoate <=> ADP + Propanoyl phosphate (R01353, EC 2.7.2.1). Catalysed by acetate kinase: E3U36_08075.
- D-Tagatose 6-phosphate <=> D-Tagatose 1,6-bisphosphate. D-Tagatose 6-phosphate + ATP <=> D-Tagatose 1,6-bisphosphate + ADP (R03236, EC 2.7.1.11). Catalysed by 6-phosphofructokinase 1: pfkA.
- D-Tagatose 6-phosphate <=> D-Tagatose 1,6-bisphosphate. CTP + D-Tagatose 6-phosphate <=> CDP + D-Tagatose 1,6-bisphosphate (R03237, EC 2.7.1.11). Catalysed by 6-phosphofructokinase 1: pfkA.
- D-Tagatose 6-phosphate <=> D-Tagatose 1,6-bisphosphate. UTP + D-Tagatose 6-phosphate <=> UDP + D-Tagatose 1,6-bisphosphate (R03238, EC 2.7.1.11). Catalysed by 6-phosphofructokinase 1: pfkA.
- D-Tagatose 6-phosphate <=> D-Tagatose 1,6-bisphosphate. ITP + D-Tagatose 6-phosphate <=> IDP + D-Tagatose 1,6-bisphosphate (R03239, EC 2.7.1.11). Catalysed by 6-phosphofructokinase 1: pfkA.
- myo-Inositol 4-phosphate <=> myo-Inositol. myo-Inositol 4-phosphate + H2O <=> myo-Inositol + Orthophosphate (R01186, EC 3.1.3.25). Catalysed by myo-inositol-1(or 4)-monophosphatase: suhB.
- Agmatine <=> N-Carbamoylputrescine. Agmatine + H2O <=> N-Carbamoylputrescine + Ammonia (R01416, EC 3.5.3.12). Catalysed by agmatine deiminase: E3U36_06620.
- Putrescine <=> N-Acetylputrescine. Acetyl-CoA + Putrescine <=> CoA + N-Acetylputrescine (R01154, EC 2.3.1.57). Catalysed by diamine N-acetyltransferase: speG (E3U36_10625).
- 3,4-Dihydroxymandelaldehyde <=> 3,4-Dihydroxyphenylethyleneglycol. 3,4-Dihydroxyphenylethyleneglycol + NAD+ <=> 3,4-Dihydroxymandelaldehyde + NADH + H+ (R04880, EC 1.1.1.1). Catalysed by alcohol dehydrogenase: E3U36_01885.
- 3'-Phosphoadenylyl sulfate <=> Adenylyl sulfate. 3'-Phosphoadenylyl sulfate + H2O <=> Adenylyl sulfate + Orthophosphate (R00508, EC 3.1.3.7). Catalysed by 3'(2'), 5'-bisphosphate nucleotidase: cysQ (E3U36_06995).
- sn-Glycerol 3-phosphate <=> Glycerone phosphate. sn-Glycerol 3-phosphate + NAD+ <=> Glycerone phosphate + NADH + H+ (R00842, EC 1.1.1.94). Catalysed by glycerol-3-phosphate dehydrogenase (NAD(P)+): gpsA (E3U36_04465).
- sn-Glycerol 3-phosphate <=> Glycerone phosphate. sn-Glycerol 3-phosphate + NADP+ <=> Glycerone phosphate + NADPH + H+ (R00844, EC 1.1.1.94). Catalysed by glycerol-3-phosphate dehydrogenase (NAD(P)+): gpsA.
- sn-Glycerol 3-phosphate <=> Glycerone phosphate. sn-Glycerol 3-phosphate + FAD <=> Glycerone phosphate + FADH2 (R00848, EC 1.1.5.3). Catalysed by glycerol-3-phosphate dehydrogenase: E3U36_08570.
- sn-Glycerol 3-phosphate <=> 1-Acyl-sn-glycerol 3-phosphate. Acyl phosphate + sn-Glycerol 3-phosphate <=> 1-Acyl-sn-glycerol 3-phosphate + Orthophosphate (R12241, EC 2.3.1.275). Catalysed by acyl phosphate:glycerol-3-phosphate acyltransferase: plsY (E3U36_03065).
- N-Acetyl-D-glucosamine 6-phosphate <=> D-Glucosamine 6-phosphate. N-Acetyl-D-glucosamine 6-phosphate + H2O <=> D-Glucosamine 6-phosphate + Acetate (R02059, EC 3.5.1.25). Catalysed by N-acetylglucosamine-6-phosphate deacetylase: nagA (E3U36_00145).
- CDP-diacylglycerol <=> Phosphatidylglycerophosphate. CDP-diacylglycerol + sn-Glycerol 3-phosphate <=> CMP + Phosphatidylglycerophosphate (R01801, EC 2.7.8.5). Catalysed by CDP-diacylglycerol---glycerol-3-phosphate 3-phosphatidyltransferase: pgsA (E3U36_01475).
- Phosphatidylglycerophosphate <=> Phosphatidylglycerol. Phosphatidylglycerophosphate + H2O <=> Phosphatidylglycerol + Orthophosphate (R02029, EC 3.1.3.27). Catalysed by phosphatidylglycerophosphatase A: pgpA (E3U36_02165).
- Cardiolipin <=> Phosphatidylglycerol. 2 Phosphatidylglycerol <=> Cardiolipin + Glycerol (R07390, EC 2.7.8.-). Catalysed by cardiolipin synthase A/B: cls (E3U36_10700).
- D-Glucose 6-phosphate <=> D-Fructose 6-phosphate (R00771, EC 5.3.1.9). Catalysed by glucose-6-phosphate isomerase: E3U36_05955.
- Cys-Gly <=> Glycine + L-Cysteine. Cys-Gly + H2O <=> L-Cysteine + Glycine (R00899, EC 3.4.11.1, 3.4.11.23, 3.4.13.-). Catalysed by leucyl aminopeptidase: pepA (E3U36_05245); dipeptidase D: E3U36_01700; PepB aminopeptidase: pepB (E3U36_03020).
- R-S-Cysteinylglycine <=> S-Substituted L-cysteine. R-S-Cysteinylglycine + H2O <=> S-Substituted L-cysteine + Glycine (R04951, EC 3.4.11.1, 3.4.11.23, 3.4.13.-). Catalysed by leucyl aminopeptidase: pepA; dipeptidase D: E3U36_01700; PepB aminopeptidase: pepB.
- Pyridoxal <=> Pyridoxal phosphate. Pyridoxal phosphate + H2O <=> Pyridoxal + Orthophosphate (R00173, EC 3.1.3.74). Catalysed by pyridoxal phosphatase: E3U36_01420.
- L-Asparagine <=> L-Aspartate. ATP + L-Aspartate + Ammonia <=> AMP + Diphosphate + L-Asparagine (R00483, EC 6.3.1.1). Catalysed by aspartate--ammonia ligase: E3U36_04005.
- L-Asparagine <=> L-Aspartate. L-Asparagine + H2O <=> L-Aspartate + Ammonia (R00485, EC 3.5.1.1). Catalysed by L-asparaginase: ansB (E3U36_07370).
- ITP <=> IMP. ITP + H2O <=> IMP + Diphosphate (R00720, EC 3.6.1.66). Catalysed by XTP/dITP diphosphohydrolase: rdgB; nucleoside triphosphate diphosphatase: mazG.
- ITP <=> IDP. ATP + IDP <=> ADP + ITP (R00722, EC 2.7.4.6). Catalysed by nucleoside-diphosphate kinase: E3U36_03005.
- Ethanol <=> Acetaldehyde. Ethanol + NAD+ <=> Acetaldehyde + NADH + H+ (R00754, EC 1.1.1.1). Catalysed by alcohol dehydrogenase: E3U36_01885.
- Acyl-[acyl-carrier protein] <=> trans-2,3-Dehydroacyl-[acyl-carrier protein]. Acyl-[acyl-carrier protein] + NADP+ <=> trans-2,3-Dehydroacyl-[acyl-carrier protein] + NADPH + H+ (R01404, EC 1.3.1.10). Catalysed by enoyl-[acyl-carrier protein] reductase I: fabI.
- Deoxycytidine <=> dCMP. dCMP + H2O <=> Deoxycytidine + Orthophosphate (R01664, EC 3.1.3.5, 3.1.3.89). Catalysed by 5'/3'-nucleotidase: surE; 5'-deoxynucleotidase: E3U36_08050.
- (R)-S-Lactoylglutathione <=> (R)-Lactate. (R)-S-Lactoylglutathione + H2O <=> Glutathione + (R)-Lactate (R01736, EC 3.1.2.6). Catalysed by hydroxyacylglutathione hydrolase: E3U36_01120, gloB (E3U36_05710).
- Mannitol <=> D-Mannitol 1-phosphate. D-Mannitol 1-phosphate + H2O <=> Mannitol + Orthophosphate (R02167, EC 3.1.3.22). Catalysed by mannitol-1-/sugar-/sorbitol-6-/2-deoxyglucose-6-phosphatase: hxpB (E3U36_11875).
- Nicotinamide-beta-riboside <=> Nicotinamide. Nicotinamide-beta-riboside + Orthophosphate <=> Nicotinamide + alpha-D-Ribose 1-phosphate (R02294, EC 2.4.2.1). Catalysed by purine-nucleoside phosphorylase: deoD.
- Nicotinamide-beta-riboside <=> Nicotinamide D-ribonucleotide. Nicotinamide D-ribonucleotide + H2O <=> Nicotinamide-beta-riboside + Orthophosphate (R02323, EC 3.1.3.5). Catalysed by 5'/3'-nucleotidase: surE.
- Nicotinamide D-ribonucleotide <=> NAD+. NAD+ + H2O <=> AMP + Nicotinamide D-ribonucleotide (R00103, EC 3.6.1.9). Catalysed by nucleoside triphosphate diphosphatase: mazG.
- Nicotinamide D-ribonucleotide <=> NAD+. ATP + Nicotinamide D-ribonucleotide <=> Diphosphate + NAD+ (R00137, EC 2.7.7.1, 2.7.7.18). Catalysed by nicotinate-nucleotide adenylyltransferase: nadD; HTH-type transcriptional regulator, transcriptional repressor of NAD biosynthesis genes: nadR.
- Nicotinamide-beta-riboside <=> Nicotinamide D-ribonucleotide. ATP + Nicotinamide-beta-riboside <=> ADP + Nicotinamide D-ribonucleotide (R02324, EC 2.7.1.22). Catalysed by HTH-type transcriptional regulator, transcriptional repressor of NAD biosynthesis genes: nadR.
- Deoxyuridine <=> dUMP. ATP + Deoxyuridine <=> ADP + dUMP (R02099, EC 2.7.1.21). Catalysed by thymidine kinase: E3U36_10770.
- Deoxyuridine <=> dUMP. dUMP + H2O <=> Deoxyuridine + Orthophosphate (R02102, EC 3.1.3.5, 3.1.3.89). Catalysed by 5'/3'-nucleotidase: surE; 5'-deoxynucleotidase: E3U36_08050.
- Deoxyuridine <=> Uracil. Deoxyuridine + Orthophosphate <=> Uracil + 2-Deoxy-D-ribose 1-phosphate (R02484, EC 2.4.2.1). Catalysed by purine-nucleoside phosphorylase: deoD.
- (R)-S-Lactoylglutathione <=> Methylglyoxal. (R)-S-Lactoylglutathione <=> Glutathione + Methylglyoxal (R02530, EC 4.4.1.5). Catalysed by lactoylglutathione lyase: gloA (E3U36_01525).
- beta-D-Fructose 6-phosphate <=> alpha-D-Glucose 6-phosphate. alpha-D-Glucose 6-phosphate <=> beta-D-Fructose 6-phosphate (R02740, EC 5.3.1.9). Catalysed by glucose-6-phosphate isomerase: E3U36_05955.
- 2-Deoxy-D-ribose 1-phosphate <=> 2-Deoxy-D-ribose 5-phosphate (R02749, EC 5.4.2.7). Catalysed by phosphopentomutase: deoB.
- 2-Deoxy-D-ribose 5-phosphate <=> D-Glyceraldehyde 3-phosphate. 2-Deoxy-D-ribose 5-phosphate <=> D-Glyceraldehyde 3-phosphate + Acetaldehyde (R01066, EC 4.1.2.4). Catalysed by deoxyribose-phosphate aldolase: deoC (E3U36_06465).
- 3-Oxoacyl-[acyl-carrier protein] <=> (3R)-3-Hydroxyacyl-[acyl-carrier protein]. (3R)-3-Hydroxyacyl-[acyl-carrier protein] + NADP+ <=> 3-Oxoacyl-[acyl-carrier protein] + NADPH + H+ (R02767, EC 1.1.1.100). Catalysed by 3-oxoacyl-[acyl-carrier protein] reductase: fabG.
- (3R)-3-Hydroxyacyl-[acyl-carrier protein] <=> trans-2,3-Dehydroacyl-[acyl-carrier protein]. (3R)-3-Hydroxyacyl-[acyl-carrier protein] <=> trans-2,3-Dehydroacyl-[acyl-carrier protein] + H2O (R10208, EC 4.2.1.59). Catalysed by 3-hydroxyacyl-[acyl-carrier protein] dehydratase / trans-2-decenoyl-[acyl-carrier protein] isomerase: fabA.
- UDP-N-acetylmuramoyl-L-alanine <=> UDP-N-acetylmuramoyl-L-alanyl-D-glutamate. ATP + UDP-N-acetylmuramoyl-L-alanine + D-Glutamate <=> ADP + Orthophosphate + UDP-N-acetylmuramoyl-L-alanyl-D-glutamate (R02783, EC 6.3.2.9). Catalysed by UDP-N-acetylmuramoylalanine--D-glutamate ligase: murD (E3U36_00415).
- UDP-N-acetylmuramoyl-L-alanyl-gamma-D-glutamyl-L-lysine <=> UDPMurNAc(oyl-L-Ala-D-gamma-Glu-L-Lys-D-Ala-D-Ala). ATP + UDP-N-acetylmuramoyl-L-alanyl-gamma-D-glutamyl-L-lysine + D-Alanyl-D-alanine <=> ADP + Orthophosphate + UDPMurNAc(oyl-L-Ala-D-gamma-Glu-L-Lys-D-Ala-D-Ala) (R04573, EC 6.3.2.10). Catalysed by UDP-N-acetylmuramoyl-tripeptide--D-alanyl-D-alanine ligase: murF.
- UDPMurNAc(oyl-L-Ala-D-gamma-Glu-L-Lys-D-Ala-D-Ala) <=> MurAc(oyl-L-Ala-D-gamma-Glu-L-Lys-D-Ala-D-Ala)-diphospho-undecaprenol. UDPMurNAc(oyl-L-Ala-D-gamma-Glu-L-Lys-D-Ala-D-Ala) + di-trans,poly-cis-Undecaprenyl phosphate <=> UMP + MurAc(oyl-L-Ala-D-gamma-Glu-L-Lys-D-Ala-D-Ala)-diphospho-undecaprenol (R05629, EC 2.7.8.13). Catalysed by phospho-N-acetylmuramoyl-pentapeptide-transferase: mraY.
- MurAc(oyl-L-Ala-D-gamma-Glu-L-Lys-D-Ala-D-Ala)-diphospho-undecaprenol <=> Undecaprenyl-diphospho-N-acetylmuramoyl-(N-acetylglucosamine)-L-alanyl-gamma-D-glutamyl-L-lysyl-D-alanyl-D-alanine. MurAc(oyl-L-Ala-D-gamma-Glu-L-Lys-D-Ala-D-Ala)-diphospho-undecaprenol + UDP-N-acetyl-alpha-D-glucosamine <=> Undecaprenyl-diphospho-N-acetylmuramoyl-(N-acetylglucosamine)-L-alanyl-gamma-D-glutamyl-L-lysyl-D-alanyl-D-alanine + UDP (R05662, EC 2.4.1.227). Catalysed by UDP-N-acetylglucosamine--N-acetylmuramyl-(pentapeptide) pyrophosphoryl-undecaprenol N-acetylglucosamine transferase: murG.
- XTP <=> Xanthosine 5'-phosphate. XTP + H2O <=> Xanthosine 5'-phosphate + Diphosphate (R02720, EC 3.6.1.66). Catalysed by XTP/dITP diphosphohydrolase: rdgB.
- Pantetheine <=> Pantetheine 4'-phosphate. ATP + Pantetheine <=> ADP + Pantetheine 4'-phosphate (R02971, EC 2.7.1.33). Catalysed by type I pantothenate kinase: coaA.
- UDP-N-acetylmuramoyl-L-alanine <=> UDP-N-acetylmuramate. ATP + UDP-N-acetylmuramate + L-Alanine <=> ADP + Orthophosphate + UDP-N-acetylmuramoyl-L-alanine (R03193, EC 6.3.2.8). Catalysed by UDP-N-acetylmuramate--alanine ligase: murC (E3U36_00430).
- 3'-AMP <=> Adenosine. 3'-AMP + H2O <=> Adenosine + Orthophosphate (R01562, EC 3.1.3.6). Catalysed by 5'/3'-nucleotidase: surE.
- 3'-UMP <=> Uridine. 3'-UMP + H2O <=> Uridine + Orthophosphate (R01877, EC 3.1.3.6). Catalysed by 5'/3'-nucleotidase: surE.
- Carbamate <=> Carbamoyl phosphate. ATP + Carbamate <=> ADP + Carbamoyl phosphate (R01395, EC 6.3.5.5). Catalysed by carbamoyl-phosphate synthase large subunit: carB; carbamoyl-phosphate synthase small subunit: carA.
- L-Selenocysteine <=> L-Alanine + Hydrogen selenide. L-Selenocysteine + Reduced acceptor <=> Hydrogen selenide + L-Alanine + Acceptor (R03599, EC 4.4.1.16). Catalysed by cysteine desulfurase / selenocysteine lyase: sufS (E3U36_09630).
- Glutaminyl-tRNA <=> L-Glutamine. ATP + L-Glutamine + tRNA(Gln) <=> AMP + Diphosphate + Glutaminyl-tRNA (R03652, EC 6.1.1.18). Catalysed by glutaminyl-tRNA synthetase: glnS (E3U36_10080).
- 3'-CMP <=> Cytidine. 3'-CMP + H2O <=> Cytidine + Orthophosphate (R02370, EC 3.1.3.6). Catalysed by 5'/3'-nucleotidase: surE.
- 3-Hydroxyisovaleryl-CoA <=> 3-Methylcrotonyl-CoA. 3-Hydroxyisovaleryl-CoA <=> 3-Methylcrotonyl-CoA + H2O (R04137, EC 4.2.1.17). Catalysed by 3-hydroxyacyl-CoA dehydrogenase / enoyl-CoA hydratase / 3-hydroxybutyryl-CoA epimerase: fadJ.
- (2S,3S)-3-Hydroxy-2-methylbutanoyl-CoA <=> 2-Methylacetoacetyl-CoA. (2S,3S)-3-Hydroxy-2-methylbutanoyl-CoA + NAD+ <=> 2-Methylacetoacetyl-CoA + NADH + H+ (R04203, EC 1.1.1.35). Catalysed by 3-hydroxyacyl-CoA dehydrogenase / enoyl-CoA hydratase / 3-hydroxybutyryl-CoA epimerase: fadJ.
- (2S,3S)-3-Hydroxy-2-methylbutanoyl-CoA <=> 2-Methylbut-2-enoyl-CoA. (2S,3S)-3-Hydroxy-2-methylbutanoyl-CoA <=> 2-Methylbut-2-enoyl-CoA + H2O (R04204, EC 4.2.1.17). Catalysed by 3-hydroxyacyl-CoA dehydrogenase / enoyl-CoA hydratase / 3-hydroxybutyryl-CoA epimerase: fadJ.
- Se-Methyl-L-selenocysteine <=> Methaneselenol. Se-Methyl-L-selenocysteine + H2O <=> Pyruvate + Ammonia + Methaneselenol (R09366, EC 4.4.1.1). Catalysed by cystathionine gamma-lyase: E3U36_05615.
- L-Selenomethionine <=> Methaneselenol. L-Selenomethionine + H2O <=> Methaneselenol + Ammonia + 2-Oxobutanoate (R04770, EC 4.4.1.1). Catalysed by cystathionine gamma-lyase: E3U36_05615.
- L-Selenomethionine <=> Selenomethionyl-tRNA(Met). ATP + L-Selenomethionine + tRNA(Met) <=> AMP + Diphosphate + Selenomethionyl-tRNA(Met) (R04773, EC 6.1.1.10). Catalysed by methionyl-tRNA synthetase: metG (E3U36_10370).
- Guanosine 3'-phosphate <=> Guanosine. Guanosine 3'-phosphate + H2O <=> Guanosine + Orthophosphate (R02148, EC 3.1.3.6). Catalysed by 5'/3'-nucleotidase: surE.
- trans-3-Chloroallyl aldehyde <=> trans-3-Chloro-2-propene-1-ol. trans-3-Chloro-2-propene-1-ol + NAD+ <=> trans-3-Chloroallyl aldehyde + NADH + H+ (R05233, EC 1.1.1.1). Catalysed by alcohol dehydrogenase: E3U36_01885.
- cis-3-Chloroallyl aldehyde <=> cis-3-Chloro-2-propene-1-ol. cis-3-Chloro-2-propene-1-ol + NAD+ <=> cis-3-Chloroallyl aldehyde + NADH + H+ (R05234, EC 1.1.1.1). Catalysed by alcohol dehydrogenase: E3U36_01885.
- Reduced riboflavin <=> Riboflavin. Reduced riboflavin + NADP+ <=> Riboflavin + NADPH + H+ (R05707, EC 1.5.1.41). Catalysed by NAD(P)H-flavin reductase: E3U36_07830.
- Reduced riboflavin <=> Riboflavin. Reduced riboflavin + NAD+ <=> Riboflavin + NADH + H+ (R09750, EC 1.5.1.41). Catalysed by NAD(P)H-flavin reductase: E3U36_07830.
- (S)-2-Aminobutanoate <=> gamma-L-Glutamyl-L-2-aminobutyrate. ATP + L-Glutamate + (S)-2-Aminobutanoate <=> ADP + Orthophosphate + gamma-L-Glutamyl-L-2-aminobutyrate (R10993, EC 6.3.2.2). Catalysed by glutamate---cysteine ligase: E3U36_00555.
- gamma-L-Glutamyl-L-2-aminobutyrate <=> Ophthalmate. ATP + gamma-L-Glutamyl-L-2-aminobutyrate + Glycine <=> ADP + Orthophosphate + Ophthalmate (R10994, EC 6.3.2.3). Catalysed by glutathione synthase: gshB.
- H. pylori KDO2-lipid IVA <=> Stearoyl-KDO2-lipid IVA. Octadecanoyl-[acyl-carrier protein] + H. pylori KDO2-lipid IVA <=> Stearoyl-KDO2-lipid IVA + Acyl-carrier protein (R12193, EC 2.3.1.-). Catalysed by Kdo2-lipid IVA lauroyltransferase/acyltransferase: lpxL.
- Acyl-[acyl-carrier protein] <=> Acyl phosphate. Acyl-[acyl-carrier protein] + Orthophosphate <=> Acyl phosphate + Acyl-carrier protein (R12240, EC 2.3.1.274). Catalysed by phosphate acyltransferase: plsX (E3U36_04685).
- Acyl-[acyl-carrier protein] + Malonyl-[acyl-carrier protein] <=> 3-Oxoacyl-[acyl-carrier protein] + CO2 + Acyl-carrier protein (R02768, EC 2.3.1.179, 2.3.1.41). Catalysed by 3-oxoacyl-[acyl-carrier-protein] synthase I: fabB; 3-oxoacyl-[acyl-carrier-protein] synthase II: fabF.

Other genes on the map:
- cydX (E3U36_03435): cytochrome bd-I oxidase subunit CydX [K00424; EC 7.1.1.7]
- atpB (E3U36_03960): F0F1 ATP synthase subunit A [K02108]
- atpF (E3U36_03950): F0F1 ATP synthase subunit B [K02109]
- atpE (E3U36_03955): F0F1 ATP synthase subunit C [K02110]
- atpA (E3U36_03940): F0F1 ATP synthase subunit alpha [K02111; EC 7.1.2.2, 7.2.2.1]
- atpD (E3U36_03930): F0F1 ATP synthase subunit beta [K02112; EC 7.1.2.2, 7.2.2.1]
- atpH (E3U36_03945): F0F1 ATP synthase subunit delta [K02113]
- atpC (E3U36_03925): F0F1 ATP synthase subunit epsilon [K02114]
- atpG (E3U36_03935): F0F1 ATP synthase subunit gamma [K02115]
- E3U36_02215: cytochrome o ubiquinol oxidase subunit III [K02299]
- E3U36_02210: cytochrome o ubiquinol oxidase subunit IV [K02300]
- E3U36_11015: glycosyltransferase [K02840; EC 2.4.1.-]
- rfaC (E3U36_04430): lipopolysaccharide heptosyltransferase RfaC [K02841; EC 2.4.99.23]
- rfaF (E3U36_04435): ADP-heptose--LPS heptosyltransferase RfaF [K02843; EC 2.4.99.24]
- E3U36_01255: glycosyltransferase family 1 protein [K02844; EC 2.4.1.-]
- rfaP (E3U36_01250): lipopolysaccharide core heptose(I) kinase RfaP [K02848; EC 2.7.1.235]
- E3U36_10205: lipopolysaccharide 1,3-galactosyltransferase [K03275; EC 2.4.1.-]
- E3U36_01240: lipopolysaccharide 1,2-glucosyltransferase [K03276; EC 2.4.1.-]
- E3U36_01245: lipopolysaccharide 1,3-galactosyltransferase [K03278; EC 2.4.1.44]
- ftsI (E3U36_00395): peptidoglycan glycosyltransferase FtsI [K03587; EC 3.4.16.4]
- E3U36_09115: NAD(P)/FAD-dependent oxidoreductase [K03885; EC 1.6.5.9]
- mrcB (E3U36_11515): bifunctional glycosyl transferase/transpeptidase [K05365; EC 2.4.99.28, 3.4.16.4]
- mrdA (E3U36_00240): peptidoglycan DD-transpeptidase MrdA [K05515; EC 3.4.16.4]
- dacA (E3U36_00260): D-alanyl-D-alanine carboxypeptidase DacA [K07258; EC 3.4.16.4]
- E3U36_09740: fumarylacetoacetate hydrolase family protein [K29029; EC 5.3.2.2]

Modules complete in this genome:
- Shikimate pathway, phosphoenolpyruvate + erythrose-4P => chorismate (M00022)
- Tyrosine biosynthesis, chorismate => HPP => tyrosine (M00025)
- Riboflavin biosynthesis, plants and bacteria, GTP => riboflavin/FMN/FAD (M00125)
- Tetrahydrofolate biosynthesis, GTP => THF (M00126)
- Adenine ribonucleotide biosynthesis, IMP => ADP,ATP (M00049)
- Guanine ribonucleotide biosynthesis, IMP => GDP,GTP (M00050)
- De novo pyrimidine biosynthesis, glutamine (+ PRPP) => UMP (M00051)
- Pyrimidine ribonucleotide biosynthesis, UMP => UDP/UTP,CDP/CTP (M00052)
- Deoxyribonucleotide biosynthesis, ADP/GDP/CDP/UDP => dATP/dGTP/dCTP/dUTP (M00053)
- beta-Oxidation, acyl-CoA synthesis (M00086)
- KDO2-lipid A biosynthesis, Raetz pathway, LpxL-LpxM type (M00060)
- CMP-KDO biosynthesis, ribulose-5P => CMP-KDO (M00063)
- ADP-LDmanHep biosynthesis, sedoheptulose-7P => ADP-LDmanHep (M00064)
- Cytochrome bd ubiquinol oxidase (M00153)
- Glycolysis, core module involving three-carbon compounds (M00002)
- Pentose phosphate pathway (Pentose phosphate cycle) (M00004)
- PRPP biosynthesis, ribose-5P => PRPP (M00005)
- Pentose phosphate pathway, oxidative phase, glucose-6P => ribulose-5P (M00006)
- Ubiquinone biosynthesis, prokaryotes, chorismate (+ polyprenyl-PP) => ubiquinol (M00117)
- Glutathione biosynthesis, glutamate => glutathione (M00118)
- Pentose phosphate pathway, non-oxidative phase, fructose-6P => ribose-5P (M00007)
- Coenzyme A biosynthesis, pantothenate => CoA (M00120)
- Heme biosynthesis, plants and bacteria, glutamate => heme (M00121)
- Und-P-alpha-L-Ara4N biosynthesis, UDP-Glc => UDP-L-Ara4FN => Und-P-alpha-L-Ara4N (M00761)
- Cytochrome o ubiquinol oxidase (M00417)
- F-type ATPase, prokaryotes and chloroplasts (M00157)
- Phosphate acetyltransferase-acetate kinase pathway, acetyl-CoA => acetate (M00579)
- Fatty acid biosynthesis, initiation (M00082)
- Fatty acid biosynthesis, elongation (M00083)
- Pyruvate oxidation, pyruvate => acetyl-CoA (M00307)
- Phosphatidylethanolamine (PE) biosynthesis, PA => PS => PE (M00093)
- Lipoic acid biosynthesis, plants and bacteria, octanoyl-ACP => dihydrolipoyl-E2/H (M00881)
- Pyrimidine deoxyribonucleotide biosynthesis, UDP => dTTP (M00938)
- UDP-GlcNAc biosynthesis, prokaryotes, Fru-6P => UDP-GlcNAc (M00909)
- UDP-MurNAc biosynthesis, Fru-6P => UDP-MurNAc (M00995)
- UDP-GlcA/GalA biosynthesis, UDP-Glc => UDP-GlcA => UDP-GalA (M00999)
- UDP-ManNAcA biosynthesis, UDP-GlcNAc => UDP-ManNAcA (M01014)
- dTDP-D-Fuc4NAc biosynthesis, Glc-1P => dTDP-D-Fuc4NAc (M01025)

Related pathways:
- Glycolysis / Gluconeogenesis; Citrate cycle (TCA cycle); Pentose phosphate pathway; Pentose and glucuronate interconversions; Fructose and mannose metabolism; Galactose metabolism; Ascorbate and aldarate metabolism; Fatty acid biosynthesis; Fatty acid degradation; Ubiquinone and other terpenoid-quinone biosynthesis; Oxidative phosphorylation; Arginine biosynthesis; Purine metabolism; Pyrimidine metabolism; Alanine, aspartate and glutamate metabolism; Glycine, serine and threonine metabolism; Monobactam biosynthesis; Cysteine and methionine metabolism; Valine, leucine and isoleucine degradation; Valine, leucine and isoleucine biosynthesis; Lysine biosynthesis; Lysine degradation; Arginine and proline metabolism; Tyrosine metabolism; Benzoate degradation; Tryptophan metabolism; Phenylalanine, tyrosine and tryptophan biosynthesis; Novobiocin biosynthesis; Taurine and hypotaurine metabolism; Selenocompound metabolism; Cyanoamino acid metabolism; D-Amino acid metabolism; Glutathione metabolism; Starch and sucrose metabolism; Amino sugar and nucleotide sugar metabolism; Streptomycin biosynthesis; Polyketide sugar unit biosynthesis; Acarbose and validamycin biosynthesis; Lipopolysaccharide biosynthesis; O-Antigen nucleotide sugar biosynthesis; O-Antigen repeat unit biosynthesis; Exopolysaccharide biosynthesis; Peptidoglycan biosynthesis; Teichoic acid biosynthesis; Glycerolipid metabolism; Inositol phosphate metabolism; Glycerophospholipid metabolism; alpha-Linolenic acid metabolism; Pyruvate metabolism; Chloroalkane and chloroalkene degradation; Naphthalene degradation; Aminobenzoate degradation; Glyoxylate and dicarboxylate metabolism; Propanoate metabolism; Butanoate metabolism; C5-Branched dibasic acid metabolism; One carbon pool by folate; Methane metabolism; Carbon fixation by Calvin cycle; Other carbon fixation pathways; Thiamine metabolism; Riboflavin metabolism; Vitamin B6 metabolism; Nicotinate and nicotinamide metabolism; Pantothenate and CoA biosynthesis; Biotin metabolism; Lipoic acid metabolism; Folate biosynthesis; Porphyrin metabolism; Terpenoid backbone biosynthesis; Pinene, camphor and geraniol degradation; Sulfur metabolism; Caprolactam degradation; Biosynthesis of various plant secondary metabolites
